One subsystem of model_pulcherrima_curado (saranicolesousa/S4WC), a genome-scale metabolic model of an organism or community that the file does not name: 22 reactions and 9 genes.
The model file names no subsystems; reactions are grouped by the subsystem or pathway that their identifiers have in BiGG, VMH, KEGG or MetaCyc, so a group may be only a fragment of its pathway.

- tetracosanoyl-CoA + sphingosine(1+) -> coenzyme A(4-) + ceramide C (C24) + H+ in the cytosol. acyl-CoA:sphingosine N-acyltransferase (2.3.1.24), encoded by QBM88529.1. KEGG R01496.
- ceramide C (C24) + 2 H+ + 2 ferrocytochrome b5 + 2 dioxygen -> ceramide D (C24) + H2O + 2 ferricytochrome b5 in the cytosol. dihydroceramide.ferrocytochrome b5:oxygen oxidoreductase (4.5-dehydrogenating) (1.14.19.17), encoded by QBM85556.1. KEGG R06519.
- hexacosanoyl-CoA + sphingosine(1+) -> coenzyme A(4-) + ceramide C (C26) + H+ in the cytosol. acyl-CoA:sphingosine N-acyltransferase (2.3.1.24), encoded by QBM88529.1. KEGG R01496.
- ceramide C (C26) + 2 H+ + 2 ferrocytochrome b5 + 2 dioxygen -> ceramide D (C26) + H2O + 2 ferricytochrome b5 in the cytosol. dihydroceramide.ferrocytochrome b5:oxygen oxidoreductase (4.5-dehydrogenating) (1.14.19.17), encoded by QBM85556.1. KEGG R06519.
- H+ + palmitoyl-CoA(4-) + L-serine zwitterion -> 3-dehydrosphinganinium(1+) + CO2 + coenzyme A(4-) in the cytosol. Palmitoyl-CoA:L-serine C-palmitoyltransferase (decarboxylating) (2.3.1.50), encoded by QBM89684.1. KEGG R01281.
- 3-dehydrosphinganinium(1+) + H+ + NADPH(4-) -> NADP(3-) + sphinganine(1+) in the cytosol. Sphinganine:NADP+ 3-oxidoreductase (1.1.1.102), encoded by QBM86305.1 or QBM85731.1 or QBM88207.1. KEGG R02978.
- 2 H+ + 2 ferrocytochrome b5 + dioxygen + sphinganine(1+) -> H2O + 2 ferricytochrome b5 + phytosphingosine(1+) in the cytosol. sphinganine,ferrocytochrome b5:oxygen oxidoreductase (C4-hydroxylating)(1.14.18.5), encoded by QBM85556.1. KEGG R06525.
- phytosphingosine(1+) + tetracosanoyl-CoA -> ceramide B (C24) + coenzyme A(4-) + H+ in the cytosol. acyl-CoA:sphingosine N-acyltransferase (2.3.1.24|2.3.1.291), encoded by QBM88529.1. KEGG R06517.
- ceramide B (C24) + 2 H+ + 2 ferrocytochrome b5 + dioxygen -> ceramide C (C24) + 3 H2O + 2 ferricytochrome b5 in the cytosol. dihydroceramide.ferrocytochrome b5:oxygen oxidoreductase (4.5-dehydrogenating) (1.14.19.17), encoded by QBM85556.1. KEGG R06519.
- hexacosanoyl-CoA + phytosphingosine(1+) -> ceramide B (C26) + coenzyme A(4-) + H+ in the cytosol. acyl-CoA:sphingosine N-acyltransferase (2.3.1.24|2.3.1.291), encoded by QBM88529.1. KEGG R06517.
- ceramide B (C26) + 2 H+ + 2 ferrocytochrome b5 + dioxygen -> ceramide C (C26) + 3 H2O + 2 ferricytochrome b5 in the cytosol. dihydroceramide.ferrocytochrome b5:oxygen oxidoreductase (4.5-dehydrogenating) (1.14.19.17), encoded by QBM85556.1. KEGG R06519.
- hexacosanoyl-CoA + sphinganine(1+) -> ceramide A (C26) + coenzyme A(4-) + H+ in the cytosol. acyl-CoA:sphingosine N-acyltransferase (2.3.1.24), encoded by QBM88529.1. KEGG R01496.
- ceramide A (C26) + 2 ferrocytochrome c + dioxygen + 2 H+ -> ceramide C (C26) + 2 ferricytochrome c + 2 H2O in the cytosol. dihydroceramide.ferrocytochrome b5:oxygen oxidoreductase (4.5-dehydrogenating) (1.14.19.17), encoded by QBM85556.1. KEGG R06519.
- ceramide A (C26) + 2 H+ + 2 ferrocytochrome b5 + dioxygen -> ceramide B (C26) + H2O + 2 ferricytochrome b5 in the cytosol. dihydroceramide.ferrocytochrome b5:oxygen oxidoreductase (4.5-dehydrogenating) (1.14.19.17), encoded by QBM85556.1. KEGG R06519.
- sphinganine(1+) + tetracosanoyl-CoA -> ceramide A (C24) + coenzyme A(4-) + H+ in the cytosol. acyl-CoA:sphingosine N-acyltransferase (2.3.1.24|2.3.1.291), encoded by QBM88529.1. KEGG R06517.
- ceramide A (C24) + 2 ferrocytochrome c + dioxygen + 2 H+ -> ceramide C (C24) + 2 ferricytochrome c + 2 H2O in the cytosol. dihydroceramide.ferrocytochrome b5:oxygen oxidoreductase (4.5-dehydrogenating) (1.14.19.17), encoded by QBM85556.1. KEGG R06519.
- ceramide A (C24) + 2 H+ + 2 ferrocytochrome b5 + dioxygen -> ceramide B (C24) + H2O + 2 ferricytochrome b5 in the cytosol. dihydroceramide.ferrocytochrome b5:oxygen oxidoreductase (4.5-dehydrogenating) (1.14.19.17), encoded by QBM85556.1. KEGG R06519.
- ATP(4-) + sphinganine(1+) -> ADP(3-) + H+ + sphinganine 1-phosphate in the cytosol. ATP:sphinganine 1-phosphotransferase (2.7.1.91), encoded by QBM88774.1. KEGG R02976.
- H2O + sphinganine 1-phosphate -> phosphate + sphinganine(1+) in the cytosol. 3-sn-phosphatidate phosphohydrolase (3.1.3.4), encoded by QBM87491.1. KEGG R06520.
- ATP(4-) + sphingosine(1+) -> ADP(3-) + H+ + sphingosine 1-phosphate(1-) in the cytosol. ATP:sphingosine 1-phosphotransferase (2.7.1.91), encoded by QBM88774.1. KEGG R01926.
- sphingomyelin 26 + H2O -> ceramide C (C26) + choline phosphate(1-) in the cytosol. Sphingomyelin cholinephosphohydrolase (3.1.4.12), encoded by QBM90637.1. KEGG R02541.
- sphingomyelin 24 + H2O -> ceramide C (C24) + choline phosphate(1-) in the cytosol. Sphingomyelin cholinephosphohydrolase (3.1.4.12), encoded by QBM90637.1. KEGG R02541.

Genes: QBM86305.1, QBM85731.1, QBM88207.1, QBM85556.1, QBM88529.1, QBM89684.1, QBM88774.1, QBM87491.1, QBM90637.1

Subsystem: Sphingolipid metabolism